The Consensus Genome-Scale Metabolic Model of Yeast (hongzhonglu/digital_cell_course): Glyoxylate and dicarboxylate metabolism
Organism: Saccharomyces cerevisiae S288C
6 reactions and 2 genes.

1. catalase, EC 1.11.1.6
   2 hydrogen peroxide -> 2 H2O + oxygen  (cytoplasm)
   Genes: CTT1 [YGR088W]
   Evidence: PMID 3536508
   Note: KEGG ID curated (PR #220)

2. formate dehydrogenase, EC 1.2.1.2
   formate + NAD -> CO2 + NADH  (cytoplasm)
   Genes: FDH1 [YOR388C]

3. 2-phosphoglycolate phosphohydrolase, EC 3.1.3.18
   H2O + 2-phosphoglycolate -> phosphate + glycolate  (cytoplasm)
   Note: added after the Biolog update (PR #149); rhea:14369;2-phosphoglycolate_P Source

4. 3-oxalomalate glyoxylate-lyase (oxaloacetate-forming), EC 4.1.3.13
   3-oxalomalate(3-) <-> glyoxylate + oxaloacetate  (cytoplasm)
   Note: added after the Biolog update (PR #149); rhea:22032;3-oxalomalate(3-)_C Source

5. seed:rxn00681
   CoA + H+ + 2-hydroxyglutarate <-> glyoxylate + H2O + propionyl-CoA  (cytoplasm)
   Note: metabolites observed in metabolomics data (PR #156) | model.S(400,3932) curated (PR #222) | model.S(601,3932) curated (PR #222) | model.S(610,3932) curated (PR #222)

6. malate/beta-methylmalate synthase, EC 2.3.3.-
   glyoxylate + H2O + propionyl-CoA -> CoA + H+ + (2R,3S)-3-methylmalate  (cytoplasm)
   Note: metabolites observed in metabolomics data (PR #156)

Genes: CTT1, FDH1